# Fatty acid biosynthesis - Lactococcus lactis subsp. cremoris MG1363
KEGG pathway llm00061
Organism: Lactococcus lactis subsp. cremoris MG1363 (Prokaryotes > Bacteria > Bacilli > Lactococcus)
The steps and any description are KEGG's general ones. This genome's genes are matched to them by orthology.
Class: Metabolism > Lipid metabolism

## Fatty acid biosynthesis, elongation (module M00083, complete in this genome)
1. Acetyl-[acyl-carrier protein] + Malonyl-[acyl-carrier protein] => Acetoacetyl-[acp]. Acetyl-[acyl-carrier protein] + Malonyl-[acyl-carrier protein] <=> Acetoacetyl-[acp] + CO2 + Acyl-carrier protein (R04355, EC 2.3.1.179). Catalysed by 3-oxoacyl-[acyl-carrier-protein] synthase II: fabF (llmg_1783).
2. Acetoacetyl-[acp] <=> (3R)-3-Hydroxybutanoyl-[acyl-carrier protein]. (3R)-3-Hydroxybutanoyl-[acyl-carrier protein] + NADP+ <=> Acetoacetyl-[acp] + NADPH + H+ (R04533, EC 1.1.1.100). Catalysed by 3-oxoacyl-[acyl-carrier protein] reductase: llmg_1762, fabG1 (llmg_1784).
3. (3R)-3-Hydroxybutanoyl-[acyl-carrier protein] <=> But-2-enoyl-[acyl-carrier protein]. (3R)-3-Hydroxybutanoyl-[acyl-carrier protein] <=> But-2-enoyl-[acyl-carrier protein] + H2O (R04428, EC 4.2.1.59). Catalysed by 3-hydroxyacyl-[acyl-carrier-protein] dehydratase: llmg_0538, fabZ2 (llmg_1781).
4. But-2-enoyl-[acyl-carrier protein] <=> Butyryl-[acp]. Butyryl-[acp] + NAD+ <=> But-2-enoyl-[acyl-carrier protein] + NADH + H+ (R04429, EC 1.3.1.9). Catalysed by enoyl-[acyl-carrier protein] reductase I: fabI (llmg_0539). Alternatively: Butyryl-[acp] + NADP+ <=> But-2-enoyl-[acyl-carrier protein] + NADPH + H+ (R04430, EC 1.3.1.10). Catalysed by enoyl-[acyl-carrier protein] reductase I: fabI.
5. Butyryl-[acp] + Malonyl-[acyl-carrier protein] => 3-Oxohexanoyl-[acp]. Butyryl-[acp] + Malonyl-[acyl-carrier protein] <=> 3-Oxohexanoyl-[acp] + CO2 + Acyl-carrier protein (R04952, EC 2.3.1.179). Catalysed by 3-oxoacyl-[acyl-carrier-protein] synthase II: fabF.
6. 3-Oxohexanoyl-[acp] <=> (3R)-3-Hydroxyhexanoyl-[acyl-carrier protein]. (3R)-3-Hydroxyhexanoyl-[acyl-carrier protein] + NADP+ <=> 3-Oxohexanoyl-[acp] + NADPH + H+ (R04953, EC 1.1.1.100). Catalysed by 3-oxoacyl-[acyl-carrier protein] reductase: llmg_1762, fabG1.
7. (3R)-3-Hydroxyhexanoyl-[acyl-carrier protein] <=> trans-Hex-2-enoyl-[acp]. (3R)-3-Hydroxyhexanoyl-[acyl-carrier protein] <=> trans-Hex-2-enoyl-[acp] + H2O (R04954, EC 4.2.1.59). Catalysed by 3-hydroxyacyl-[acyl-carrier-protein] dehydratase: llmg_0538, fabZ2.
8. trans-Hex-2-enoyl-[acp] <=> Hexanoyl-[acp]. Hexanoyl-[acp] + NAD+ <=> trans-Hex-2-enoyl-[acp] + NADH + H+ (R04955, EC 1.3.1.9). Catalysed by enoyl-[acyl-carrier protein] reductase I: fabI. Alternatively: Hexanoyl-[acp] + NADP+ <=> trans-Hex-2-enoyl-[acp] + NADPH + H+ (R04956, EC 1.3.1.10). Catalysed by enoyl-[acyl-carrier protein] reductase I: fabI.
9. Hexanoyl-[acp] + Malonyl-[acyl-carrier protein] => 3-Oxooctanoyl-[acp]. Hexanoyl-[acp] + Malonyl-[acyl-carrier protein] <=> 3-Oxooctanoyl-[acp] + CO2 + Acyl-carrier protein (R04957, EC 2.3.1.179). Catalysed by 3-oxoacyl-[acyl-carrier-protein] synthase II: fabF.
10. 3-Oxooctanoyl-[acp] <=> (3R)-3-Hydroxyoctanoyl-[acyl-carrier protein]. (3R)-3-Hydroxyoctanoyl-[acyl-carrier protein] + NADP+ <=> 3-Oxooctanoyl-[acp] + NADPH + H+ (R04536, EC 1.1.1.100). Catalysed by 3-oxoacyl-[acyl-carrier protein] reductase: llmg_1762, fabG1.
11. (3R)-3-Hydroxyoctanoyl-[acyl-carrier protein] <=> trans-Oct-2-enoyl-[acp]. (3R)-3-Hydroxyoctanoyl-[acyl-carrier protein] <=> trans-Oct-2-enoyl-[acp] + H2O (R04537, EC 4.2.1.59). Catalysed by 3-hydroxyacyl-[acyl-carrier-protein] dehydratase: llmg_0538, fabZ2.
12. trans-Oct-2-enoyl-[acp] <=> Octanoyl-[acp]. Octanoyl-[acp] + NAD+ <=> trans-Oct-2-enoyl-[acp] + NADH + H+ (R04958, EC 1.3.1.9). Catalysed by enoyl-[acyl-carrier protein] reductase I: fabI. Alternatively: Octanoyl-[acp] + NADP+ <=> trans-Oct-2-enoyl-[acp] + NADPH + H+ (R04959, EC 1.3.1.10). Catalysed by enoyl-[acyl-carrier protein] reductase I: fabI.
13. Octanoyl-[acp] + Malonyl-[acyl-carrier protein] => 3-Oxodecanoyl-[acp]. Octanoyl-[acp] + Malonyl-[acyl-carrier protein] <=> 3-Oxodecanoyl-[acp] + CO2 + Acyl-carrier protein (R04960, EC 2.3.1.179). Catalysed by 3-oxoacyl-[acyl-carrier-protein] synthase II: fabF.
14. 3-Oxodecanoyl-[acp] <=> (3R)-3-Hydroxydecanoyl-[acyl-carrier protein]. (3R)-3-Hydroxydecanoyl-[acyl-carrier protein] + NADP+ <=> 3-Oxodecanoyl-[acp] + NADPH (R04534, EC 1.1.1.100). Catalysed by 3-oxoacyl-[acyl-carrier protein] reductase: llmg_1762, fabG1.
15. (3R)-3-Hydroxydecanoyl-[acyl-carrier protein] <=> trans-Dec-2-enoyl-[acp]. (3R)-3-Hydroxydecanoyl-[acyl-carrier protein] <=> trans-Dec-2-enoyl-[acp] + H2O (R04535, EC 4.2.1.59). Catalysed by 3-hydroxyacyl-[acyl-carrier-protein] dehydratase: llmg_0538, fabZ2.
16. trans-Dec-2-enoyl-[acp] <=> Decanoyl-[acp]. Decanoyl-[acp] + NAD+ <=> trans-Dec-2-enoyl-[acp] + NADH + H+ (R04961, EC 1.3.1.9). Catalysed by enoyl-[acyl-carrier protein] reductase I: fabI. Alternatively: Decanoyl-[acp] + NADP+ <=> trans-Dec-2-enoyl-[acp] + NADPH + H+ (R04962, EC 1.3.1.10). Catalysed by enoyl-[acyl-carrier protein] reductase I: fabI.
17. Decanoyl-[acp] + Malonyl-[acyl-carrier protein] => 3-Oxododecanoyl-[acp]. Decanoyl-[acp] + Malonyl-[acyl-carrier protein] <=> 3-Oxododecanoyl-[acp] + CO2 + Acyl-carrier protein (R04963, EC 2.3.1.179). Catalysed by 3-oxoacyl-[acyl-carrier-protein] synthase II: fabF.
18. 3-Oxododecanoyl-[acp] <=> (3R)-3-Hydroxydodecanoyl-[acyl-carrier protein]. (3R)-3-Hydroxydodecanoyl-[acyl-carrier protein] + NADP+ <=> 3-Oxododecanoyl-[acp] + NADPH + H+ (R04964, EC 1.1.1.100). Catalysed by 3-oxoacyl-[acyl-carrier protein] reductase: llmg_1762, fabG1.
19. (3R)-3-Hydroxydodecanoyl-[acyl-carrier protein] <=> trans-Dodec-2-enoyl-[acp]. (3R)-3-Hydroxydodecanoyl-[acyl-carrier protein] <=> trans-Dodec-2-enoyl-[acp] + H2O (R04965, EC 4.2.1.59). Catalysed by 3-hydroxyacyl-[acyl-carrier-protein] dehydratase: llmg_0538, fabZ2.
20. trans-Dodec-2-enoyl-[acp] <=> Dodecanoyl-[acyl-carrier protein]. Dodecanoyl-[acyl-carrier protein] + NAD+ <=> trans-Dodec-2-enoyl-[acp] + NADH + H+ (R04724, EC 1.3.1.9). Catalysed by enoyl-[acyl-carrier protein] reductase I: fabI. Alternatively: Dodecanoyl-[acyl-carrier protein] + NADP+ <=> trans-Dodec-2-enoyl-[acp] + NADPH + H+ (R04725, EC 1.3.1.10). Catalysed by enoyl-[acyl-carrier protein] reductase I: fabI.
21. Dodecanoyl-[acyl-carrier protein] + Malonyl-[acyl-carrier protein] => 3-Oxotetradecanoyl-[acp]. Dodecanoyl-[acyl-carrier protein] + Malonyl-[acyl-carrier protein] <=> 3-Oxotetradecanoyl-[acp] + CO2 + Acyl-carrier protein (R04726, EC 2.3.1.179). Catalysed by 3-oxoacyl-[acyl-carrier-protein] synthase II: fabF.
22. 3-Oxotetradecanoyl-[acp] <=> (3R)-3-Hydroxytetradecanoyl-[acyl-carrier protein]. (3R)-3-Hydroxytetradecanoyl-[acyl-carrier protein] + NADP+ <=> 3-Oxotetradecanoyl-[acp] + NADPH + H+ (R04566, EC 1.1.1.100). Catalysed by 3-oxoacyl-[acyl-carrier protein] reductase: llmg_1762, fabG1.
23. (3R)-3-Hydroxytetradecanoyl-[acyl-carrier protein] <=> trans-Tetradec-2-enoyl-[acp]. (3R)-3-Hydroxytetradecanoyl-[acyl-carrier protein] <=> trans-Tetradec-2-enoyl-[acp] + H2O (R04568, EC 4.2.1.59). Catalysed by 3-hydroxyacyl-[acyl-carrier-protein] dehydratase: llmg_0538, fabZ2.
24. trans-Tetradec-2-enoyl-[acp] <=> Tetradecanoyl-[acp]. Tetradecanoyl-[acp] + NAD+ <=> trans-Tetradec-2-enoyl-[acp] + NADH + H+ (R04966, EC 1.3.1.9). Catalysed by enoyl-[acyl-carrier protein] reductase I: fabI. Alternatively: Tetradecanoyl-[acp] + NADP+ <=> trans-Tetradec-2-enoyl-[acp] + NADPH + H+ (R04967, EC 1.3.1.10). Catalysed by enoyl-[acyl-carrier protein] reductase I: fabI.
25. Tetradecanoyl-[acp] + Malonyl-[acyl-carrier protein] => 3-Oxohexadecanoyl-[acp]. Tetradecanoyl-[acp] + Malonyl-[acyl-carrier protein] <=> 3-Oxohexadecanoyl-[acp] + CO2 + Acyl-carrier protein (R04968, EC 2.3.1.179). Catalysed by 3-oxoacyl-[acyl-carrier-protein] synthase II: fabF.
26. 3-Oxohexadecanoyl-[acp] <=> (3R)-3-Hydroxypalmitoyl-[acyl-carrier protein]. (3R)-3-Hydroxypalmitoyl-[acyl-carrier protein] + NADP+ <=> 3-Oxohexadecanoyl-[acp] + NADPH + H+ (R04543, EC 1.1.1.100). Catalysed by 3-oxoacyl-[acyl-carrier protein] reductase: llmg_1762, fabG1.
27. (3R)-3-Hydroxypalmitoyl-[acyl-carrier protein] <=> trans-Hexadec-2-enoyl-[acp]. (3R)-3-Hydroxypalmitoyl-[acyl-carrier protein] <=> trans-Hexadec-2-enoyl-[acp] + H2O (R04544, EC 4.2.1.59). Catalysed by 3-hydroxyacyl-[acyl-carrier-protein] dehydratase: llmg_0538, fabZ2.
28. trans-Hexadec-2-enoyl-[acp] <=> Hexadecanoyl-[acp]. Hexadecanoyl-[acp] + NAD+ <=> trans-Hexadec-2-enoyl-[acp] + NADH + H+ (R04969, EC 1.3.1.9). Catalysed by enoyl-[acyl-carrier protein] reductase I: fabI. Alternatively: Hexadecanoyl-[acp] + NADP+ <=> trans-Hexadec-2-enoyl-[acp] + NADPH + H+ (R04970, EC 1.3.1.10). Catalysed by enoyl-[acyl-carrier protein] reductase I: fabI.

## Fatty acid biosynthesis, initiation (module M00082, complete in this genome)
1. Acetyl-CoA <=> Malonyl-CoA. ATP + Acetyl-CoA + HCO3- <=> ADP + Orthophosphate + Malonyl-CoA (R00742, EC 6.4.1.2). Catalysed by acetyl-CoA carboxylase, biotin carboxylase subunit: accC (llmg_1779); acetyl-CoA carboxylase carboxyl transferase subunit alpha: accA (llmg_1777); acetyl-CoA carboxylase carboxyl transferase subunit beta: accD (llmg_1778); acetyl-CoA carboxylase biotin carboxyl carrier protein: accB (llmg_1782).
2. Malonyl-CoA => Malonyl-[acyl-carrier protein]. Malonyl-CoA + Acyl-carrier protein <=> CoA + Malonyl-[acyl-carrier protein] (R01626, EC 2.3.1.39). Catalysed by [acyl-carrier-protein] S-malonyltransferase: fabD (llmg_1785).
3. From the substrate of step 1: Acetyl-CoA => Acetyl-[acyl-carrier protein]. Reaction R01624. No gene is listed for this step.
4. Acetyl-[acyl-carrier protein] + Malonyl-[acyl-carrier protein] => Acetoacetyl-[acp]. Reaction R04355 (fabF), as in step 1 of module M00083.
  Alternative to steps 3-4: Acetyl-CoA + Malonyl-[acyl-carrier protein] => Acetoacetyl-[acp]. Acetyl-CoA + Malonyl-[acyl-carrier protein] <=> Acetoacetyl-[acp] + CoA + CO2 (R10707, EC 2.3.1.180). Catalysed by 3-oxoacyl-[acyl-carrier-protein] synthase III: fabH (llmg_1787).

## Further reactions
  Hexadecanoic acid => Palmitoyl-CoA. ATP + Hexadecanoic acid + CoA <=> AMP + Palmitoyl-CoA + Diphosphate (R01280, EC 6.2.1.3). Catalysed by long-chain-fatty-acid---CoA ligase: llmg_1965.
  Acyl-[acyl-carrier protein] + Malonyl-[acyl-carrier protein] => 3-Oxoacyl-[acyl-carrier protein]. Acyl-[acyl-carrier protein] + Malonyl-[acyl-carrier protein] <=> 3-Oxoacyl-[acyl-carrier protein] + CO2 + Acyl-carrier protein (R02768, EC 2.3.1.179). Catalysed by 3-oxoacyl-[acyl-carrier-protein] synthase II: fabF.
  3-Oxoacyl-[acyl-carrier protein] <=> (3R)-3-Hydroxyacyl-[acyl-carrier protein]. (3R)-3-Hydroxyacyl-[acyl-carrier protein] + NADP+ <=> 3-Oxoacyl-[acyl-carrier protein] + NADPH + H+ (R02767, EC 1.1.1.100). Catalysed by 3-oxoacyl-[acyl-carrier protein] reductase: llmg_1762, fabG1.
  (3R)-3-Hydroxyacyl-[acyl-carrier protein] <=> trans-2,3-Dehydroacyl-[acyl-carrier protein]. (3R)-3-Hydroxyacyl-[acyl-carrier protein] <=> trans-2,3-Dehydroacyl-[acyl-carrier protein] + H2O (R10208, EC 4.2.1.59). Catalysed by 3-hydroxyacyl-[acyl-carrier-protein] dehydratase: llmg_0538, fabZ2.
  trans-2,3-Dehydroacyl-[acyl-carrier protein] <=> Acyl-[acyl-carrier protein]. Acyl-[acyl-carrier protein] + NAD+ <=> trans-2,3-Dehydroacyl-[acyl-carrier protein] + NADH + H+ (R01403, EC 1.3.1.9). Catalysed by enoyl-[acyl-carrier protein] reductase I: fabI.
  trans-2,3-Dehydroacyl-[acyl-carrier protein] <=> Acyl-[acyl-carrier protein]. Acyl-[acyl-carrier protein] + NADP+ <=> trans-2,3-Dehydroacyl-[acyl-carrier protein] + NADPH + H+ (R01404, EC 1.3.1.10). Catalysed by enoyl-[acyl-carrier protein] reductase I: fabI.
  Hexadecanoyl-[acp] + Malonyl-[acyl-carrier protein] => 3-Oxostearoyl-[acp]. Hexadecanoyl-[acp] + Malonyl-[acyl-carrier protein] <=> 3-Oxostearoyl-[acp] + Acyl-carrier protein + CO2 (R07762, EC 2.3.1.179). Catalysed by 3-oxoacyl-[acyl-carrier-protein] synthase II: fabF.
  3-Oxostearoyl-[acp] <=> (3R)-3-Hydroxyoctadecanoyl-[acyl-carrier protein]. 3-Oxostearoyl-[acp] + NADPH + H+ <=> (3R)-3-Hydroxyoctadecanoyl-[acyl-carrier protein] + NADP+ (R07763, EC 1.1.1.100). Catalysed by 3-oxoacyl-[acyl-carrier protein] reductase: llmg_1762, fabG1.
  (3R)-3-Hydroxyoctadecanoyl-[acyl-carrier protein] <=> (2E)-Octadecenoyl-[acp]. (3R)-3-Hydroxyoctadecanoyl-[acyl-carrier protein] <=> (2E)-Octadecenoyl-[acp] + H2O (R07764, EC 2.3.1.-, 4.2.1.-). Catalysed by 3-hydroxyacyl-[acyl-carrier-protein] dehydratase: llmg_0538, fabZ2.
  (2E)-Octadecenoyl-[acp] <=> Octadecanoyl-[acyl-carrier protein]. (2E)-Octadecenoyl-[acp] + NADH + H+ <=> Octadecanoyl-[acyl-carrier protein] + NAD+ (R07765, EC 1.3.1.9). Catalysed by enoyl-[acyl-carrier protein] reductase I: fabI.
  Long-chain fatty acid => Long-chain acyl-CoA. ATP + Long-chain fatty acid + CoA <=> AMP + Diphosphate + Long-chain acyl-CoA (R00390, EC 6.2.1.3). Catalysed by long-chain-fatty-acid---CoA ligase: llmg_1965.

## Other genes on the map
  acpA (llmg_1786): acyl carrier protein [K02078]

## Modules complete in this genome
  beta-Oxidation, acyl-CoA synthesis (M00086)
  Fatty acid biosynthesis, initiation (M00082)
  Fatty acid biosynthesis, elongation (M00083)
